# Microbial metabolism in diverse environments - Geosporobacter ferrireducens (part 1 of 2)
KEGG pathway gfe01120
Organism: Geosporobacter ferrireducens (Prokaryotes > Bacteria > Clostridia > Geosporobacter)
Genes are placed on KEGG's reference pathway by orthology. The organism may not use every step.
Class: Pathway map

Pentose phosphate pathway, non-oxidative phase, fructose-6P => ribose-5P (module M00007, complete in this genome)
Step 1: D-Fructose 6-phosphate + D-Glyceraldehyde 3-phosphate <=> D-Erythrose 4-phosphate + D-Xylulose 5-phosphate (R01067, EC 2.2.1.1). Catalysed by transketolase: Gferi_18190, Gferi_18195, Gferi_20545, Gferi_20550, Gferi_22635, Gferi_22640, Gferi_23200.
Step 2: D-Erythrose 4-phosphate + D-Fructose 6-phosphate <=> Sedoheptulose 7-phosphate + D-Glyceraldehyde 3-phosphate. Sedoheptulose 7-phosphate + D-Glyceraldehyde 3-phosphate <=> D-Erythrose 4-phosphate + D-Fructose 6-phosphate (R08575, EC 2.2.1.2). Catalysed by transaldolase: Gferi_25585.
Step 3: Sedoheptulose 7-phosphate + D-Glyceraldehyde 3-phosphate <=> D-Ribose 5-phosphate + D-Xylulose 5-phosphate (R01641, EC 2.2.1.1). Catalysed by transketolase: Gferi_18190, Gferi_18195, Gferi_20545, Gferi_20550, Gferi_22635, Gferi_22640, Gferi_23200.
Step 4: D-Xylulose 5-phosphate <=> D-Ribulose 5-phosphate. D-Ribulose 5-phosphate <=> D-Xylulose 5-phosphate (R01529, EC 5.1.3.1). Catalysed by ribulose-phosphate 3-epimerase: Gferi_01670.
Step 5: D-Ribulose 5-phosphate <=> D-Ribose 5-phosphate. D-Ribose 5-phosphate <=> D-Ribulose 5-phosphate (R01056, EC 5.3.1.6). Catalysed by ribose 5-phosphate isomerase B: Gferi_11100, Gferi_18065.

Galacturonate degradation, bacteria, galacturonate => pyruvate + glyceraldehyde-3P (module M00631, complete in this genome)
Step 1: D-Galacturonate <=> D-Tagaturonate (R01983, EC 5.3.1.12). Catalysed by glucuronate isomerase: Gferi_02555.
Step 2: D-Tagaturonate <=> D-Altronate. D-Altronate + NAD+ <=> D-Tagaturonate + NADH + H+ (R02555, EC 1.1.1.58). Catalysed by tagaturonate reductase: Gferi_02560, Gferi_02910.
Step 3: D-Altronate <=> 2-Dehydro-3-deoxy-D-gluconate. D-Altronate <=> 2-Dehydro-3-deoxy-D-gluconate + H2O (R01540, EC 4.2.1.7). Catalysed by altronate hydrolase: Gferi_02550; altronate dehydratase small subunit: Gferi_06685; altronate dehydratase large subunit: Gferi_06680.
Step 4: 2-Dehydro-3-deoxy-D-gluconate <=> 2-Dehydro-3-deoxy-6-phospho-D-gluconate. ATP + 2-Dehydro-3-deoxy-D-gluconate <=> ADP + 2-Dehydro-3-deoxy-6-phospho-D-gluconate (R01541, EC 2.7.1.45). Catalysed by 2-dehydro-3-deoxygluconokinase: Gferi_08685, Gferi_14730, Gferi_17875.
Step 5: 2-Dehydro-3-deoxy-6-phospho-D-gluconate <=> Pyruvate + D-Glyceraldehyde 3-phosphate. 2-Dehydro-3-deoxy-6-phospho-D-gluconate <=> D-Glyceraldehyde 3-phosphate + Pyruvate (R05605, EC 4.1.2.14). Catalysed by 2-dehydro-3-deoxyphosphogluconate aldolase / (4S)-4-hydroxy-2-oxoglutarate aldolase: Gferi_08680, Gferi_08690, Gferi_17870, Gferi_22825.

Phosphate acetyltransferase-acetate kinase pathway, acetyl-CoA => acetate (module M00579, complete in this genome)
Step 1: Acetyl-CoA <=> Acetyl phosphate. Acetyl-CoA + Orthophosphate <=> CoA + Acetyl phosphate (R00230, EC 2.3.1.8). Catalysed by phosphate acetyltransferase: Gferi_08235; putative phosphotransacetylase: Gferi_02050, Gferi_15895, Gferi_18320, Gferi_26050.
Step 2: Acetyl phosphate <=> Acetate. ATP + Acetate <=> ADP + Acetyl phosphate (R00315, EC 2.7.2.1). Catalysed by acetate kinase: Gferi_01605.

Pentose phosphate pathway (Pentose phosphate cycle) (module M00004, partly present)
Step 1: beta-D-Glucose 6-phosphate <=> D-Glucono-1,5-lactone 6-phosphate. beta-D-Glucose 6-phosphate + NADP+ <=> D-Glucono-1,5-lactone 6-phosphate + NADPH + H+ (R02736, EC 1.1.1.363, 1.1.1.49). Catalysed by glucose-6-phosphate 1-dehydrogenase: Gferi_15340. Alternatively: beta-D-Glucose 6-phosphate + NAD+ <=> D-Glucono-1,5-lactone 6-phosphate + NADH + H+ (R10907, EC 1.1.1.363). Catalysed by glucose-6-phosphate 1-dehydrogenase: Gferi_15340.
Step 2: D-Glucono-1,5-lactone 6-phosphate <=> 6-Phospho-D-gluconate. Reaction R02035. No gene is listed for this step.
Step 3: 6-Phospho-D-gluconate <=> D-Ribulose 5-phosphate. 6-Phospho-D-gluconate + NADP+ <=> D-Ribulose 5-phosphate + CO2 + NADPH + H+ (R01528, EC 1.1.1.44). Catalysed by 6-phosphogluconate dehydrogenase: Gferi_15335. Alternatively: 6-Phospho-D-gluconate + NAD+ <=> D-Ribulose 5-phosphate + CO2 + NADH + H+ (R10221, EC 1.1.1.343). Catalysed by 6-phosphogluconate dehydrogenase: Gferi_15335.
Step 4: D-Ribulose 5-phosphate <=> D-Xylulose 5-phosphate. Reaction R01529 (Gferi_01670), as in step 4 of module M00007.
Step 5: From the product of step 3: D-Ribulose 5-phosphate <=> D-Ribose 5-phosphate. Reaction R01056 (Gferi_11100, Gferi_18065), as in step 5 of module M00007.
Step 6: D-Ribose 5-phosphate + D-Xylulose 5-phosphate <=> Sedoheptulose 7-phosphate + D-Glyceraldehyde 3-phosphate. Reaction R01641 (Gferi_18190, Gferi_18195, Gferi_20545, Gferi_20550, Gferi_22635, Gferi_22640, Gferi_23200), as in step 3 of module M00007.
Step 7: Sedoheptulose 7-phosphate + D-Glyceraldehyde 3-phosphate <=> D-Erythrose 4-phosphate + D-Fructose 6-phosphate. Reaction R08575 (Gferi_25585), as in step 2 of module M00007.
Step 8: D-Erythrose 4-phosphate + D-Xylulose 5-phosphate <=> D-Fructose 6-phosphate + D-Glyceraldehyde 3-phosphate. Reaction R01067 (Gferi_18190, Gferi_18195, Gferi_20545, Gferi_20550, Gferi_22635, Gferi_22640, Gferi_23200), as in step 1 of module M00007.
Step 9: D-Fructose 6-phosphate <=> alpha-D-Glucose 6-phosphate. alpha-D-Glucose 6-phosphate <=> D-Fructose 6-phosphate (R13199, EC 5.3.1.9). Catalysed by glucose-6-phosphate isomerase: Gferi_23065; glucose-6-phosphate isomerase, archaeal: Gferi_19115, Gferi_19120.
Step 10: alpha-D-Glucose 6-phosphate <=> beta-D-Glucose 6-phosphate (R02739, EC 5.3.1.9). Catalysed by glucose-6-phosphate isomerase: Gferi_23065; glucose-6-phosphate isomerase, archaeal: Gferi_19115, Gferi_19120.

Reductive pentose phosphate cycle (Calvin cycle) (module M00165, partly present)
Step 1: CO2 + D-Ribulose 1,5-bisphosphate <=> 3-Phospho-D-glycerate. Reaction R00024. No gene is listed for this step.
Step 2: 3-Phospho-D-glycerate <=> 3-Phospho-D-glyceroyl phosphate. ATP + 3-Phospho-D-glycerate <=> ADP + 3-Phospho-D-glyceroyl phosphate (R01512, EC 2.7.2.3). Catalysed by phosphoglycerate kinase: Gferi_24455.
Step 3: 3-Phospho-D-glyceroyl phosphate <=> D-Glyceraldehyde 3-phosphate. D-Glyceraldehyde 3-phosphate + Orthophosphate + NAD+ <=> 3-Phospho-D-glyceroyl phosphate + NADH + H+ (R01061, EC 1.2.1.12). Catalysed by glyceraldehyde 3-phosphate dehydrogenase (phosphorylating): Gferi_24450.
Step 4: D-Glyceraldehyde 3-phosphate <=> Glycerone phosphate (R01015, EC 5.3.1.1). Catalysed by triosephosphate isomerase (TIM): Gferi_18060, Gferi_24460.
Step 5: D-Glyceraldehyde 3-phosphate + Glycerone phosphate <=> D-Fructose 1,6-bisphosphate. D-Fructose 1,6-bisphosphate <=> Glycerone phosphate + D-Glyceraldehyde 3-phosphate (R01068, EC 4.1.2.13). Catalysed by fructose-bisphosphate aldolase, class II: Gferi_22610, Gferi_24010, Gferi_25020.
Step 6: D-Fructose 1,6-bisphosphate <=> D-Fructose 6-phosphate. D-Fructose 1,6-bisphosphate + H2O <=> D-Fructose 6-phosphate + Orthophosphate (R00762, EC 3.1.3.11). Catalysed by fructose-1,6-bisphosphatase II: Gferi_11180, Gferi_11185.
Step 7: D-Fructose 6-phosphate + D-Glyceraldehyde 3-phosphate <=> D-Erythrose 4-phosphate + D-Xylulose 5-phosphate. Reaction R01067 (Gferi_18190, Gferi_18195, Gferi_20545, Gferi_20550, Gferi_22635, Gferi_22640, Gferi_23200), as in step 1 of module M00007.
Step 8: D-Erythrose 4-phosphate + Glycerone phosphate <=> Sedoheptulose 1,7-bisphosphate. Sedoheptulose 1,7-bisphosphate <=> Glycerone phosphate + D-Erythrose 4-phosphate (R01829, EC 4.1.2.13). Catalysed by fructose-bisphosphate aldolase, class II: Gferi_22610, Gferi_24010, Gferi_25020.
Step 9: From the product of step 7: D-Erythrose 4-phosphate + D-Fructose 6-phosphate <=> Sedoheptulose 7-phosphate + D-Glyceraldehyde 3-phosphate. Reaction R08575 (Gferi_25585), as in step 2 of module M00007.
Step 10: From the product of step 8: Sedoheptulose 1,7-bisphosphate <=> Sedoheptulose 7-phosphate. Reaction R01845. No gene is listed for this step.
Step 11: Sedoheptulose 7-phosphate + D-Glyceraldehyde 3-phosphate <=> D-Ribose 5-phosphate + D-Xylulose 5-phosphate. Reaction R01641 (Gferi_18190, Gferi_18195, Gferi_20545, Gferi_20550, Gferi_22635, Gferi_22640, Gferi_23200), as in step 3 of module M00007.
Step 12: D-Ribose 5-phosphate <=> D-Ribulose 5-phosphate. Reaction R01056 (Gferi_11100, Gferi_18065), as in step 5 of module M00007.
Step 13: From the product of step 11: D-Xylulose 5-phosphate <=> D-Ribulose 5-phosphate. Reaction R01529 (Gferi_01670), as in step 4 of module M00007.
Step 14: D-Ribulose 5-phosphate <=> D-Ribulose 1,5-bisphosphate. Reaction R01523. No gene is listed for this step.

Reductive citrate cycle (Arnon-Buchanan cycle) (module M00173, partly present)
Step 1: Acetyl-CoA <=> Pyruvate. 2 Reduced ferredoxin + Acetyl-CoA + CO2 + 2 H+ <=> 2 Oxidized ferredoxin + Pyruvate + CoA (R01196, EC 1.2.7.1, 1.2.7.11). Catalysed by pyruvate ferredoxin oxidoreductase alpha subunit: porA (Gferi_12280); pyruvate ferredoxin oxidoreductase beta subunit: Gferi_12275; pyruvate ferredoxin oxidoreductase delta subunit: Gferi_12285; pyruvate ferredoxin oxidoreductase gamma subunit: Gferi_12290; 2-oxoglutarate/2-oxoacid ferredoxin oxidoreductase subunit alpha: Gferi_00070, Gferi_09095, Gferi_18830; 2-oxoglutarate/2-oxoacid ferredoxin oxidoreductase subunit beta: Gferi_00065, Gferi_09100, Gferi_18835; pyruvate-ferredoxin/flavodoxin oxidoreductase: Gferi_13140, Gferi_25520. Alternatively: Pyruvate + CoA + Oxidized flavodoxin <=> Acetyl-CoA + CO2 + Reduced flavodoxin (R10866, EC 1.2.8.1). Catalysed by pyruvate-ferredoxin/flavodoxin oxidoreductase: Gferi_13140, Gferi_25520.
Step 2: Pyruvate <=> Phosphoenolpyruvate. ATP + Pyruvate + Orthophosphate <=> AMP + Phosphoenolpyruvate + Diphosphate (R00206, EC 2.7.9.1). Catalysed by pyruvate, orthophosphate dikinase: Gferi_02210.
Step 3: Phosphoenolpyruvate <=> Oxaloacetate. Reaction R00345. No gene is listed for this step.
  Alternative to steps 2-3: Pyruvate <=> Oxaloacetate. ATP + Pyruvate + HCO3- <=> ADP + Orthophosphate + Oxaloacetate (R00344, EC 6.4.1.1). Catalysed by pyruvate carboxylase: Gferi_17635.
Step 4: Oxaloacetate <=> (S)-Malate. Reaction R00342. No gene is listed for this step.
Step 5: (S)-Malate <=> Fumarate. (S)-Malate <=> Fumarate + H2O (R01082, EC 4.2.1.2). Catalysed by fumarate hydratase subunit alpha: Gferi_16850; fumarate hydratase subunit beta: Gferi_16855.
Step 6: Fumarate <=> Succinate. Reaction R02164 or R00402. No gene is listed for this step.
Step 7: Succinate <=> Succinyl-CoA. Reaction R00405. No gene is listed for this step.
Step 8: Succinyl-CoA <=> 2-Oxoglutarate. 2 Reduced ferredoxin + Succinyl-CoA + CO2 + 2 H+ <=> 2 Oxidized ferredoxin + 2-Oxoglutarate + CoA (R01197, EC 1.2.7.11, 1.2.7.3). Catalysed by 2-oxoglutarate/2-oxoacid ferredoxin oxidoreductase subunit alpha: Gferi_00070, Gferi_09095, Gferi_18830; 2-oxoglutarate/2-oxoacid ferredoxin oxidoreductase subunit beta: Gferi_00065, Gferi_09100, Gferi_18835; 2-oxoglutarate ferredoxin oxidoreductase subunit delta: Gferi_00075, Gferi_18825; 2-oxoglutarate ferredoxin oxidoreductase subunit gamma: Gferi_00060, Gferi_18840, Gferi_27335.
Step 9: 2-Oxoglutarate <=> Isocitrate. Reaction R00267. No gene is listed for this step.
Step 10: Isocitrate <=> cis-Aconitate. Isocitrate <=> cis-Aconitate + H2O (R01900, EC 4.2.1.3). Catalysed by aconitate hydratase: Gferi_08425, Gferi_25310.
Step 11: cis-Aconitate <=> Citrate. Citrate <=> cis-Aconitate + H2O (R01325, EC 4.2.1.3). Catalysed by aconitate hydratase: Gferi_08425, Gferi_25310.
Step 12: Citrate <=> (3S)-Citryl-CoA. Reaction R01322. No gene is listed for this step.
Step 13: (3S)-Citryl-CoA <=> Oxaloacetate + Acetyl-CoA. Reaction R00354. No gene is listed for this step.

Reductive acetyl-CoA pathway (Wood-Ljungdahl pathway) (module M00377, partly present)
Step 1: CO2 <=> CO. CO + H2O + 2 Oxidized ferredoxin <=> CO2 + 2 Reduced ferredoxin + 2 H+ (R07157, EC 1.2.7.4). Catalysed by anaerobic carbon-monoxide dehydrogenase iron sulfur subunit: Gferi_16245, Gferi_24860; anaerobic carbon-monoxide dehydrogenase catalytic subunit: Gferi_05255, Gferi_06375, Gferi_11835, Gferi_24855.
Step 2: From the substrate of step 1: CO2 <=> Formate. Reaction R00134 or R12754. No gene is listed for this step.
Step 3: Formate + Tetrahydrofolate <=> 10-Formyltetrahydrofolate. Tetrahydrofolate + Formate + ATP <=> ADP + Orthophosphate + 10-Formyltetrahydrofolate (R00943, EC 6.3.4.3). Catalysed by formate--tetrahydrofolate ligase: Gferi_06365.
Step 4: 10-Formyltetrahydrofolate <=> 5,10-Methenyltetrahydrofolate. 5,10-Methenyltetrahydrofolate + H2O <=> 10-Formyltetrahydrofolate + H+ (R01655, EC 3.5.4.9). Catalysed by methylenetetrahydrofolate dehydrogenase (NADP+) / methenyltetrahydrofolate cyclohydrolase: Gferi_06355.
Step 5: 5,10-Methenyltetrahydrofolate <=> 5,10-Methylenetetrahydrofolate. 5,10-Methylenetetrahydrofolate + NADP+ <=> 5,10-Methenyltetrahydrofolate + NADPH (R01220, EC 1.5.1.5). Catalysed by methylenetetrahydrofolate dehydrogenase (NADP+) / methenyltetrahydrofolate cyclohydrolase: Gferi_06355.
Step 6: 5,10-Methylenetetrahydrofolate <=> 5-Methyltetrahydrofolate. 5-Methyltetrahydrofolate + NAD+ <=> 5,10-Methylenetetrahydrofolate + NADH + H+ (R07168, EC 1.5.1.54). Catalysed by methylenetetrahydrofolate reductase (NADH): Gferi_06345, Gferi_07010.
Step 7: CO + 5-Methyltetrahydrofolate <=> Tetrahydrofolate + Acetyl-CoA. 5-Methyltetrahydrofolate + Co(I) corrinoid protein + H+ <=> Methyl-Co(III) corrinoid protein + Tetrahydrofolate (R02289, EC 2.1.1.258). Catalysed by 5-methyltetrahydrofolate corrinoid/iron sulfur protein methyltransferase: Gferi_04565, Gferi_06320, Gferi_07815, Gferi_15430, Gferi_16345, Gferi_16365, Gferi_17595, Gferi_17730. Then: Acetyl-CoA + Co(I) corrinoid protein + H+ <=> CO + Methyl-Co(III) corrinoid protein + CoA (R08433, EC 2.3.1.169). Catalysed by acetyl-CoA synthase: Gferi_06315. Alternatively: Tetrahydrofolate + Acetyl-CoA <=> 5-Methyltetrahydrofolate + CoA + CO (R10243, EC 2.1.1.258, 2.3.1.169). Catalysed by acetyl-CoA decarbonylase/synthase, CODH/ACS complex subunit delta: Gferi_06330; acetyl-CoA decarbonylase/synthase, CODH/ACS complex subunit gamma: Gferi_06325; acetyl-CoA synthase: Gferi_06315; 5-methyltetrahydrofolate corrinoid/iron sulfur protein methyltransferase: Gferi_04565, Gferi_06320, Gferi_07815, Gferi_15430, Gferi_16345, Gferi_16365, Gferi_17595, Gferi_17730.

Assimilatory sulfate reduction, sulfate => H2S (module M00176, partly present)
Step 1: Sulfate <=> Adenylyl sulfate. ATP + Sulfate <=> Diphosphate + Adenylyl sulfate (R00529, EC 2.7.7.4). Catalysed by bifunctional enzyme CysN/CysC: Gferi_06085; sulfate adenylyltransferase subunit 2: Gferi_06090.
Step 2: Adenylyl sulfate <=> 3'-Phosphoadenylyl sulfate. ATP + Adenylyl sulfate <=> ADP + 3'-Phosphoadenylyl sulfate (R00509, EC 2.7.1.25). Catalysed by adenylylsulfate kinase: Gferi_06105; bifunctional enzyme CysN/CysC: Gferi_06085.
Step 3: 3'-Phosphoadenylyl sulfate <=> Sulfite. Reaction R02021. No gene is listed for this step.
Step 4: Sulfite <=> Hydrogen sulfide. Hydrogen sulfide + 3 NADP+ + 3 H2O <=> Sulfite + 3 NADPH + 3 H+ (R00858, EC 1.8.1.2). Catalysed by anaerobic sulfite reductase subunit C: Gferi_11900; anaerobic sulfite reductase subunit A: Gferi_11910; anaerobic sulfite reductase subunit B: Gferi_11905. Alternatively: Hydrogen sulfide + 6 Oxidized ferredoxin + 3 H2O <=> Sulfite + 6 Reduced ferredoxin + 6 H+ (R00859, EC 1.8.7.1). Catalysed by sulfite reductase (ferredoxin): Gferi_06125.

Further reactions
  (S)-Methylmalonyl-CoA <=> (R)-Methylmalonyl-CoA. (R)-Methylmalonyl-CoA <=> (S)-Methylmalonyl-CoA (R02765, EC 5.1.99.1). Catalysed by methylmalonyl-CoA/ethylmalonyl-CoA epimerase: Gferi_16885.
  (R)-Methylmalonyl-CoA <=> Succinyl-CoA (R00833, EC 5.4.99.2). Catalysed by methylmalonyl-CoA mutase, N-terminal domain: Gferi_16870; methylmalonyl-CoA mutase, C-terminal domain: Gferi_16875.
  Crotonoyl-CoA <=> (S)-3-Hydroxybutanoyl-CoA. (S)-3-Hydroxybutanoyl-CoA <=> Crotonoyl-CoA + H2O (R03026, EC 4.2.1.17). Catalysed by enoyl-CoA hydratase / 3-hydroxyacyl-CoA dehydrogenase: Gferi_09595.
  (S)-3-Hydroxybutanoyl-CoA <=> Acetoacetyl-CoA. (S)-3-Hydroxybutanoyl-CoA + NAD+ <=> Acetoacetyl-CoA + NADH + H+ (R01975, EC 1.1.1.35). Catalysed by 3-hydroxyacyl-CoA dehydrogenase: Gferi_18170; enoyl-CoA hydratase / 3-hydroxyacyl-CoA dehydrogenase: Gferi_09595.
  Acetoacetyl-CoA <=> Acetyl-CoA. 2 Acetyl-CoA <=> CoA + Acetoacetyl-CoA (R00238, EC 2.3.1.16, 2.3.1.9). Catalysed by acetyl-CoA C-acetyltransferase: Gferi_08250, Gferi_09590, Gferi_10190, Gferi_11155, Gferi_11720; acetyl-CoA acyltransferase: Gferi_18175.
  2-Hydroxy-2,4-pentadienoate <=> 4-Hydroxy-2-oxopentanoate. 2-Hydroxy-2,4-pentadienoate + H2O <=> 4-Hydroxy-2-oxopentanoate (R02601, EC 4.2.1.80). Catalysed by 2-keto-4-pentenoate hydratase: Gferi_17965.
  4-Hydroxy-2-oxopentanoate <=> Pyruvate + Acetaldehyde. Acetaldehyde + Pyruvate <=> 4-Hydroxy-2-oxopentanoate (R00750, EC 4.1.3.39). Catalysed by 4-hydroxy 2-oxovalerate aldolase: Gferi_17975.
  Acetaldehyde <=> Acetyl-CoA. Acetaldehyde + CoA + NAD+ <=> Acetyl-CoA + NADH + H+ (R00228, EC 1.2.1.10). Catalysed by acetaldehyde dehydrogenase (acetylating): Gferi_15880; acetaldehyde dehydrogenase: Gferi_17970.
  (R)-3-Hydroxybutanoyl-CoA <=> Crotonoyl-CoA. (R)-3-Hydroxybutanoyl-CoA <=> Crotonoyl-CoA + H2O (R03027, EC 4.2.1.55). Catalysed by 3-hydroxybutyryl-CoA dehydratase: Gferi_11740.
  (2S)-Ethylmalonyl-CoA <=> (2R)-Ethylmalonyl-CoA (R09979, EC 5.1.99.1). Catalysed by methylmalonyl-CoA/ethylmalonyl-CoA epimerase: Gferi_16885.
  Oxaloacetate + Acetyl-CoA <=> Citrate. Citrate + CoA <=> Acetyl-CoA + H2O + Oxaloacetate (R00351, EC 2.3.3.1, 2.3.3.5). Catalysed by citrate synthase: Gferi_25300.
  2-Oxoglutarate <=> L-Glutamate. L-Glutamate + NADP+ + H2O <=> 2-Oxoglutarate + Ammonia + NADPH + H+ (R00248, EC 1.4.1.13). Catalysed by glutamate synthase (NADPH) large chain: Gferi_09015; glutamate synthase (NADPH) small chain: Gferi_10545, Gferi_19170.
  5-Oxopentanoate <=> Glutarate. 5-Oxopentanoate + NAD+ + H2O <=> Glutarate + NADH + H+ (R02401, EC 1.2.1.20). Catalysed by succinate-semialdehyde dehydrogenase / glutarate-semialdehyde dehydrogenase: gabD (Gferi_15490).
  L-Lysine <=> D-Lysine (R00460, EC 5.1.1.10). Catalysed by amino-acid racemase: Gferi_17000.
  Glycine <=> L-Serine. 5,10-Methylenetetrahydrofolate + Glycine + H2O <=> Tetrahydrofolate + L-Serine (R00945, EC 2.1.2.1). Catalysed by glycine hydroxymethyltransferase: Gferi_09965, Gferi_26720.
  Hydroxypyruvate <=> D-Glycerate. D-Glycerate + NAD+ <=> Hydroxypyruvate + NADH + H+ (R01388, EC 1.1.1.26, 1.1.1.29). Catalysed by glyoxylate reductase: Gferi_18200; glycerate dehydrogenase: Gferi_18365.
  2-Phospho-D-glycerate <=> Phosphoenolpyruvate. 2-Phospho-D-glycerate <=> Phosphoenolpyruvate + H2O (R00658, EC 4.2.1.11). Catalysed by enolase 1/2/3: Gferi_24465.
  2-Hydroxy-6-ketononatrienedioate <=> 2-Hydroxy-2,4-pentadienoate. 2-Hydroxy-6-ketononatrienedioate + H2O <=> 2-Hydroxy-2,4-pentadienoate + Fumarate (R06789, EC 3.7.1.14). Catalysed by 2-hydroxy-6-oxonona-2,4-dienedioate hydrolase: Gferi_14045.
  (3S)-3-Hydroxyadipyl-CoA <=> 3-Oxoadipyl-CoA. (3S)-3-Hydroxyadipyl-CoA + NAD+ <=> 3-Oxoadipyl-CoA + NADH + H+ (R06941, EC 1.1.1.157). Catalysed by 3-hydroxybutyryl-CoA dehydrogenase: Gferi_09725, Gferi_16690.
  3-Oxoadipyl-CoA <=> Succinyl-CoA. Succinyl-CoA + Acetyl-CoA <=> CoA + 3-Oxoadipyl-CoA (R00829, EC 2.3.1.16). Catalysed by acetyl-CoA acyltransferase: Gferi_18175.
  CO2 <=> Formylmethanofuran. Formylmethanofuran + 2 Oxidized ferredoxin + H2O <=> Methanofuran + 2 Reduced ferredoxin + CO2 + 2 H+ (R03015, EC 1.2.7.12). Catalysed by formylmethanofuran dehydrogenase subunit E: Gferi_12525.
  Acetyl-CoA <=> 5-Methyl-5,6,7,8-tetrahydromethanopterin. Acetyl-CoA + 5,6,7,8-Tetrahydromethanopterin <=> CoA + 5-Methyl-5,6,7,8-tetrahydromethanopterin + CO (R09096). Catalysed by acetyl-CoA decarbonylase/synthase, CODH/ACS complex subunit delta: Gferi_06330; acetyl-CoA decarbonylase/synthase, CODH/ACS complex subunit gamma: Gferi_06325.
  Cadaverine <=> 5-Aminopentanal. Cadaverine + 2-Oxoglutarate <=> 5-Aminopentanal + L-Glutamate (R12214, EC 2.6.1.82). Catalysed by putrescine aminotransferase: Gferi_18425.
  D-Glyceraldehyde <=> D-Glycerate. D-Glyceraldehyde + H2O + Oxidized ferredoxin <=> D-Glycerate + H+ + Reduced ferredoxin (R08571, EC 1.2.7.5). Catalysed by aldehyde:ferredoxin oxidoreductase: Gferi_00550, Gferi_16250, Gferi_22195, Gferi_25885.
  L-Aspartate <=> 4-Phospho-L-aspartate. ATP + L-Aspartate <=> ADP + 4-Phospho-L-aspartate (R00480, EC 2.7.2.4). Catalysed by aspartate kinase: Gferi_00665, Gferi_14790, Gferi_16660, Gferi_25665.
  4-Phospho-L-aspartate <=> L-Aspartate 4-semialdehyde. L-Aspartate 4-semialdehyde + Orthophosphate + NADP+ <=> 4-Phospho-L-aspartate + NADPH + H+ (R02291, EC 1.2.1.11). Catalysed by aspartate-semialdehyde dehydrogenase: Gferi_04230, Gferi_25670.
  Ascorbate <=> L-Ascorbate 6-phosphate. Protein N(pi)-phospho-L-histidine + Ascorbate <=> Protein histidine + L-Ascorbate 6-phosphate (R07671, EC 2.7.1.194). Catalysed by ascorbate PTS system EIIB component: Gferi_22630, Gferi_22695; ascorbate PTS system EIIC component: Gferi_22625, Gferi_22700.
  L-Ribulose 5-phosphate <=> D-Xylulose 5-phosphate (R05850, EC 5.1.3.4). Catalysed by L-ribulose-5-phosphate 4-epimerase: Gferi_25660.
  Dimethylamine <=> 2-(Methylthio)ethanesulfonate. Dimethylamine + Coenzyme M <=> 2-(Methylthio)ethanesulfonate + Methylamine (R09999, EC 2.1.1.247, 2.1.1.249). Catalysed by dimethylamine corrinoid protein: Gferi_19330.
  Trimethylamine <=> 2-(Methylthio)ethanesulfonate. Trimethylamine + Coenzyme M <=> 2-(Methylthio)ethanesulfonate + Dimethylamine (R09124, EC 2.1.1.250). Catalysed by trimethylamine---corrinoid protein Co-methyltransferase: Gferi_04535, Gferi_04550, Gferi_07825, Gferi_15420, Gferi_15425; trimethylamine corrinoid protein: Gferi_19945.
  D-Fructose 6-phosphate <=> D-Fructose 1,6-bisphosphate. ATP + D-Fructose 6-phosphate <=> ADP + D-Fructose 1,6-bisphosphate (R00756, EC 2.7.1.11). Catalysed by 6-phosphofructokinase 1: Gferi_20950; ATP-dependent phosphofructokinase / diphosphate-dependent phosphofructokinase: Gferi_19765.
  Adenylyl sulfate <=> Sulfite. AMP + Sulfite + FAD <=> Adenylyl sulfate + FADH2 (R08553, EC 1.8.99.2). Catalysed by adenylylsulfate reductase, subunit A: Gferi_06100; adenylylsulfate reductase, subunit B: Gferi_06095.
  Ectoine <=> N(alpha)-Acetyl-L-2,4-diaminobutyrate. Ectoine + H2O <=> N(alpha)-Acetyl-L-2,4-diaminobutyrate (R09800, EC 3.5.4.44). Catalysed by ectoine hydrolase: Gferi_03360, Gferi_03415.
  CO <=> Acetyl-CoA. Acetyl-CoA + Tetrahydrosarcinapterin <=> CoA + 5-Methyl-H4SPT + CO (R10219). Catalysed by acetyl-CoA decarbonylase/synthase, CODH/ACS complex subunit delta: Gferi_06330; acetyl-CoA decarbonylase/synthase, CODH/ACS complex subunit gamma: Gferi_06325.
  (Z)-But-2-ene-1,2,3-tricarboxylate <=> (2S,3R)-3-Hydroxybutane-1,2,3-tricarboxylate. (2S,3R)-3-Hydroxybutane-1,2,3-tricarboxylate <=> (Z)-But-2-ene-1,2,3-tricarboxylate + H2O (R04425, EC 4.2.1.99). Catalysed by aconitate hydratase A / 2-methylisocitrate dehydratase: Gferi_25310.
  Acetaldehyde <=> Acetate. Acetaldehyde + NAD+ + H2O <=> Acetate + NADH + H+ (R00710, EC 1.2.1.3). Catalysed by aldehyde dehydrogenase (NAD+): Gferi_21445.
